One subsystem of Methylacidiphylum fumariolicum Pic - GEMv1.0.2 (cristalzucsd/Methylacidiphilum_fumariolicum), a genome-scale metabolic model of an organism or community that the file does not name: 8 reactions and 35 genes.
The model file names no subsystems; reactions are grouped by the subsystem or pathway that their identifiers have in BiGG, VMH, KEGG or MetaCyc, so a group may be only a fragment of its pathway.

1. Nitrite Reductase (NADH), EC 1.7.1.15
   3 NADH + nitrite + 5 H+ => ammonium + 3 NAD+ + 2 H2O  (cytosol)
   Genes: nirB and KZZ20_RS08610
   Rhea 24630; KEGG R00787; MetaNetX MNXR145811

2. ATP synthase (four protons for one ATP) (periplasm), EC 7.1.2.2
   ADP [cytosol] + 4 H+ [periplasm] + phosphate [cytosol] => ATP [cytosol] + 3 H+ [cytosol] + H2O [cytosol]
   Genes: KZZ20_RS05560 and KZZ20_RS05565 and KZZ20_RS05570 and KZZ20_RS05575 and KZZ20_RS05580 and KZZ20_RS05585 and KZZ20_RS05590 and KZZ20_RS05595
   Rhea 20855; MetaNetX MNXR153059

3. NAD(P) transhydrogenase (periplasm), EC 7.1.1.1
   NADH [cytosol] + NADP+ [cytosol] + H+ [periplasm] => NADPH [cytosol] + NAD+ [cytosol] + H+ [cytosol]
   Genes: KZZ20_RS08450 and KZZ20_RS08455 and KZZ20_RS08460
   Rhea 47994; MetaNetX MNXR104804,

4. Thioredoxin reductase (NADPH), EC 1.8.1.9
   NADPH + an oxidized thioredoxin + H+ => NADP+ + a reduced thioredoxin  (cytosol)
   Genes: trxB
   Rhea 20345; KEGG R02016; MetaNetX MNXR146528

5. Polyphosphate kinase, EC 2.7.6.3
   6-(hydroxymethyl)-7,8-dihydropterin + ATP <=> AMP + (7,8-dihydropterin-6-yl)methyl diphosphate + H+  (cytosol)
   Genes: folK
   Rhea 11413; KEGG R03503; MetaNetX MNXR145237

6. NADH dehydrogenase (ubiquinone-8 & 3 protons) (periplasm), EC 7.1.1.2
   4 H+ [cytosol] + NADH [cytosol] + menaquinone-9 [periplasm] <=> NAD+ [cytosol] + 3 H+ [periplasm] + menaquinol-8 [periplasm]
   Genes: (KZZ20_RS00395 and KZZ20_RS00400 and nuoK and nuoL and KZZ20_RS00415 and KZZ20_RS00420) or (nuoB and KZZ20_RS00830 and nuoD and KZZ20_RS00840 and nuoF and KZZ20_RS00850 and KZZ20_RS00855)
   Rhea 29094; KEGG R02163; MetaNetX MNXR116078

7. Ubiquinol   cytochrome c reductase, EC 1.10.2.2
   2 an oxidized c-type cytochrome + menaquinol-8 => 2 a reduced c-type cytochrome + 2 H+ + menaquinone-9  (periplasm)
   Genes: KZZ20_RS03945 and KZZ20_RS03940 and KZZ20_RS03935 and KZZ20_RS03930 and KZZ20_RS03925 and KZZ20_RS03920 and KZZ20_RS03915
   MetaNetX MNXR96964

8. NADPH Quinone Reductase (Menaquinone-8), EC 1.6.99.6
   menaquinone-9 [periplasm] + NADH [cytosol] + H+ [cytosol] => NAD+ [cytosol] + menaquinol-8 [periplasm]
   Genes: (KZZ20_RS00395 and KZZ20_RS00400 and nuoK and nuoL and KZZ20_RS00415 and KZZ20_RS00420) or (nuoB and KZZ20_RS00830 and nuoD and KZZ20_RS00840 and nuoF and KZZ20_RS00850 and KZZ20_RS00855)
   Rhea 29115; MetaNetX MNXR101892

Subsystem: Oxidative Phosphorylation